A KEGG organism pathway
Organism: Acropora digitifera (stony coral) (Eukaryotes > Animals > other Eumetazoa > Cnidarians)
Projected from a reference pathway through KEGG orthologs, so not all of it need apply to this organism.

[Reactions]
  Sulfate => Adenylyl sulfate. ATP + Sulfate <=> Diphosphate + Adenylyl sulfate (R00529, EC 2.7.7.4). Catalysed by 3'-phosphoadenosine 5'-phosphosulfate synthase: 107342836.
  Adenylyl sulfate => 3'-Phosphoadenylyl sulfate. ATP + Adenylyl sulfate <=> ADP + 3'-Phosphoadenylyl sulfate (R00509, EC 2.7.1.25). Catalysed by 3'-phosphoadenosine 5'-phosphosulfate synthase: 107342836.

Name of this pathway: Sulfur cycle - Acropora digitifera (stony coral)
KEGG pathway adf01320
Class: Pathway map
